Cardiolipin Biosynthesis CL(22:5(4Z,7Z,10Z,13Z,16Z)/20:2(11Z,14Z)/22:6(4Z,7Z,10Z,13Z,16Z,19Z)/20:2(11Z,14Z)) (SMP0713702)

Organism: Rattus norvegicus
Category: Metabolite Pathway / Metabolic

Description:
Cardiolipin (CL) is an important component of the inner mitochondrial membrane where it constitutes about 20% of the total lipid composition. It is essential for the optimal function of numerous enzymes that are involved in mitochondrial energy metabolism (Wikipedia). Cardiolipin biosynthesis occurs mainly in the mitochondria, but there also exists an alternative synthesis route for CDP-diacylglycerol that takes place in the endoplasmic reticulum. This second route may supplement this pathway. All membrane-localized enzymes are coloured dark green in the image. First, dihydroxyacetone phosphate (or glycerone phosphate) from glycolysis is used by the cytosolic enzyme glycerol-3-phosphate dehydrogenase [NAD(+)] to synthesize sn-glycerol 3-phosphate. Second, the mitochondrial outer membrane enzyme glycerol-3-phosphate acyltransferase esterifies an acyl-group to the sn-1 position of sn-glycerol 3-phosphate to form 1-acyl-sn-glycerol 3-phosphate (lysophosphatidic acid or LPA). Third, the enzyme 1-acyl-sn-glycerol-3-phosphate acyltransferase converts LPA into phosphatidic acid (PA or 1,2-diacyl-sn-glycerol 3-phosphate) by esterifying an acyl-group to the sn-2 position of the glycerol backbone. PA is then transferred to the inner mitochondrial membrane to continue cardiolipin synthesis. Fourth, magnesium-dependent phosphatidate cytidylyltransferase catalyzes the conversion of PA into CDP-diacylglycerol. Fifth, CDP-diacylglycerol--glycerol-3-phosphate 3-phosphatidyltransferase synthesizes phosphatidylglycerophosphate (PGP). Sixth, phosphatidylglycerophosphatase and protein-tyrosine phosphatase dephosphorylates PGP to form phosphatidylglycerol (PG). Last, cardiolipin synthase catalyzes the synthesis of cardiolipin by transferring a phosphatidyl group from a second CDP-diacylglycerol to PG. It requires a divalent metal cation cofactor.

References:
PMID 15057822, PMID 22673903, PMID 15489334, PMID 15632090